Nicotinate and nicotinamide metabolism in Bifidobacteriaceae bacterium GH005
Subsystem of 2026092.4 (emmamglass/bacterialvaginosis_interactions), a genome-scale metabolic model of Bifidobacteriaceae bacterium GH005. It holds 12 reactions and 11 genes.
The model file names no subsystems; reactions are grouped by the subsystem or pathway that their identifiers have in BiGG, VMH, KEGG or MetaCyc, so a group may be only a fragment of its pathway.
Identifiers like poc:NCTC13071_01717 are KEGG genes, often of other species, which seem to stand in for this genome's matching genes.

reaction | equation | compartment | EC | gene rule | PMID
NAD diphosphatase | H2O + NAD => AMP + 2 H+ + Nicotinamide ribonucleotide | cytosol | 3.6.1.22, 3.6.1.9 | poc:NCTC13071_01717 | -
Nicotinamide-D-ribonucleotide amidohydrolase | Nicotinamide ribonucleotide + H2O <=> NH3 + Nicotinate ribonucleotide | cytosol | 3.5.1.42 | gva:HMPREF0424_1022 | -
Nicotinate Phosphoribosyltransferase | Nicotinate ribonucleotide + PPi <=> Niacin + PRPP | cytosol | 2.4.2.11 | aaxa:NCTC10138_01451 or gva:HMPREF0424_0330 | -
Nicotinamidase | Nicotinamide + H2O <=> NH3 + Niacin | cytosol | 3.5.1.19, 3.5.1.4 | tep:TepRe1_1603 | -
Deamino-NAD+ nucleotidohydrolase | H2O + Deamido-NAD <=> AMP + 2 H+ + Nicotinate ribonucleotide | cytosol | 3.6.1.22, 3.6.1.9 | poc:NCTC13071_01717 | -
Nicotinate D-ribonucleotide phosphohydrolase | H2O + Nicotinate ribonucleotide => Nicotinate D-ribonucleoside + Phosphate | cytosol | 3.1.3.5 | bana:BARAN1_0251 | -
Atp:Nicotinamide-Nucleotide Adenylyltransferase, Nucleus | ATP + Nicotinate ribonucleotide => PPi + Deamido-NAD | cytosol | 2.7.7.1, 2.7.7.18 | gva:HMPREF0424_1016 or mul:MUL_3692 | -
Nad(+) Synthase (Glutamine-Hydrolysing) | Deamido-NAD + H2O + ATP + L-Glutamine => NAD + PPi + AMP + L-Glutamate + 2 H+ | cytosol | 6.3.5.1 | gva:HMPREF0424_0887 | -
Nicotinamide ribonucleotide phosphohydrolase | H2O + Nicotinamide ribonucleotide <=> N-Ribosylnicotinamide + Phosphate | cytosol | 3.1.3.5 | bana:BARAN1_0251 | -
N-ribosylnicotinamide ribohydrolase | H2O + N-Ribosylnicotinamide => H+ + Nicotinamide + beta-D-Ribofuranose | cytosol | 3.2.2.-, 3.2.2.1 | gvg:HMPREF0421_21146 | -
Atp:Nicotinamide-Nucleotide Adenylyltransferase, Nucleus | ATP + Nicotinamide ribonucleotide <=> NAD + PPi | cytosol | 2.7.7.1, 2.7.7.18 | gva:HMPREF0424_1016 or mul:MUL_3692 | -
Rxnbwi-19.X | ATP + NAD <=> NADP + ADP + H+ | cytosol | 2.7.1.23 | gva:HMPREF0424_0680 | -

Genes: aaxa:NCTC10138_01451, gva:HMPREF0424_0330, gva:HMPREF0424_1022, gva:HMPREF0424_0887, poc:NCTC13071_01717, tep:TepRe1_1603, bana:BARAN1_0251, gva:HMPREF0424_1016, mul:MUL_3692, gva:HMPREF0424_0680, gvg:HMPREF0421_21146